One subsystem of GCA_900200035.1 (dienerlab/2026_strain_course), a genome-scale metabolic model of an organism or community that the file does not name: 4 reactions and 2 genes.

- H2O + alpha-Ribazole 5'-phosphate => Phosphate + alpha-Ribazole in the cytosol. alpha-ribazole 5-phosphate phosphatase (EC 3.1.3.73), encoded by FZTC01000015_1_599. KEGG R04594; MetaNetX MNXR104116.
- alpha-Ribazole + Adenosylcobinamide-GDP <=> H+ + GMP + Calomide in the cytosol. Adenosylcobalamin 5'-phosphate synthase (EC 2.7.8.26), encoded by FZTC01000021_1_19. KEGG R05223; MetaNetX MNXR95469.
- Adenosylcobinamide-GDP + N1-(5-Phospho-alpha-D-ribosyl)-5-hydroxybenzimidazole => H+ + GMP + Coalpha-[alpha-(5-hydroxybenzimidazolyl)]-Cobeta-adenosylcobamide 5'-phosphate in the cytosol. adenosylcobinamide-GDP ribazoletransferase (EC 2.7.8.26), encoded by FZTC01000021_1_19.
- H2O + Coalpha-[alpha-(5-hydroxybenzimidazolyl)]-Cobeta-adenosylcobamide 5'-phosphate => Phosphate + Coalpha-[alpha-(5-hydroxybenzimidazolyl)]-Cobeta-adenosylcobamide in the cytosol. adenosylcobalamin/?-ribazole phosphatase (EC 3.1.3.73), encoded by FZTC01000015_1_599.

Subsystem: phenyl adenosylcobamide biosynthesis from adenosylcobinamide-GDP